AGORA2 Sarcina nov ERR2230135: Glyoxylate and dicarboxylate metabolism
Organism: Sarcina nov ERR2230135
3 reactions and 4 genes.

1. Glyoxylate Oxidase
   glyoxylate + H2O + NAD+ → 2 H+ + NADH + oxalate(2-)  (cytosol)
   Genes: ERR2230135.contigs.RAST.CDS.1357

2. Phosphoglycolate Phosphatase, EC 3.1.3.18
   2-phosphonatoglycolate(3-) + H2O → glycolate + phosphate  (cytosol)
   Genes: ERR2230135.contigs.RAST.CDS.2306

3. L(+)-tartrate dehydratase, EC 4.2.1.32
   L-tartrate → H2O + Oxaloacetate  (cytosol)
   Genes: ERR2230135.contigs.RAST.CDS.881 or ERR2230135.contigs.RAST.CDS.880

Genes: ERR2230135.contigs.RAST.CDS.1357, ERR2230135.contigs.RAST.CDS.2306, ERR2230135.contigs.RAST.CDS.881, ERR2230135.contigs.RAST.CDS.880